AGORA 1.03 Coprobacillus sp. 29_1: genome-scale metabolic model of Coprobacillus sp. 29_1
AGORA reconstructs the metabolism of human gut microbes semi-automatically (Magnusdottir et al. 2017, PMID 27893703).

The model has 1055 reactions, 956 metabolites and 794 genes. Metabolites by compartment: cytosol 838, extracellular space 118.

Subsystems (reactions, genes):
- Glycerophospholipid metabolism: 178, 21
- Exchange/demand reaction: 129, 113
- Transport, extracellular: 118, 180
- Fatty acid synthesis: 94, 8
- Nucleotide interconversion: 62, 35
- Glycolysis/gluconeogenesis: 31, 68
- Cell wall biosynthesis: 31, 23
- Pyrimidine synthesis: 25, 22
- Valine, leucine, and isoleucine metabolism: 21, 10
- Peptide metabolism: 18, 4
- Pyruvate metabolism: 16, 23
- Methionine and cysteine metabolism: 15, 18
- Starch and sucrose metabolism: 15, 24
- Aminosugar metabolism: 14, 29
- Glycine, serine, alanine, and threonine metabolism: 14, 19
- Folate metabolism: 13, 12
- Terpenoid backbone biosynthesis: 13, 9
- Pentose phosphate pathway: 13, 26
- Purine catabolism: 12, 7
- Histidine metabolism: 12, 10
- Arginine and proline metabolism: 11, 17
- Purine synthesis: 11, 13
- Vitamin B2 metabolism: 11, 9
- Phenylalanine metabolism: 11, 11
- Tryptophan metabolism: 10, 8
- Alanine and aspartate metabolism: 10, 20
- Pyrimidine catabolism: 10, 4
- Lysine metabolism: 9, 6
- NAD metabolism: 9, 7
- CoA synthesis: 8, 7
- Galactose metabolism: 8, 14
- Bile acid metabolism: 7, 3
- Vitamin B6 metabolism: 7, 4
- Fructose and mannose metabolism: 7, 9
- Citric acid cycle: 6, 5
- Thiamine metabolism: 6, 7
- Butanoate metabolism: 5, 1
- Pentose and glucuronate interconversions: 5, 7
- Glutamate metabolism: 5, 4
- Glyoxylate and dicarboxylate metabolism: 5, 6
- Glutathione metabolism: 4, 5
- Urea cycle: 4, 3
- Nucleotide salvage pathway: 4, 3
- Ubiquinone and other terpenoid-quinone biosynthesis: 4, 4
- Tyrosine metabolism: 4, 2
- Cholesterol metabolism: 3, 2
- beta-Alanine metabolism: 2, 1
- Fatty acid oxidation: 2, 3
- Reactions with no subsystem: 2, 8
- Biotin metabolism: 2, 3
- Propanoate metabolism: 2, 5
- Unassigned: 2, 2
- Methane metabolism: 1, 1
- Tropane, piperidine and pyridine alkaloid biosynthesis: 1, 0
- Phosphonate and phosphinate metabolism: 1, 1
- Nitrogen metabolism: 1, 0
- Benzoate degradation: 1, 3
- Heme synthesis: 1, 1
- tRNA Charging: 1, 2
- Miscellaneous: 1, 1
- Biosynthesis of siderophore group nonribosomal peptides: 1, 3
- Aminophosphonate metabolism: 1, 1
- Oxidative phosphorylation: 1, 2
- Plant polysaccharide degradation: 1, 5
- Others: 1, 0
- ROS detoxification: 1, 3
- Sulfur metabolism: 1, 2

Biomass reaction biomass526: 0.0078094 acyl carrier protein + 0.092476 Peptidoglycan polymer (n subunits) + 0.50006 L-alanine + 0.0078094 S-Adenosyl-L-methionine + 0.28827 L-argininium(1+) + 0.23468 L-asparagine + 0.23468 L-aspartate(1-) + 40.1701 ATP + 0.0078094 calcium(2+) + 0.0078094 Chloride + 0.0078094 Coenzyme A + 0.0078094 Co2+ + 0.12988 CTP + 0.0078094 Cu2+ + 0.08898 L-cysteine + 0.71334 dCTP + 0.71334 dGTP + DNA replication + 0.0078094 Flavin adenine dinucleotide oxidized + 0.0078094 Fe2+ + 0.0078094 Fe3+ + 0.25601 L-glutamine + 0.25601 L-glutamate(1-) + 0.5958 Glycine + 0.2091 GTP + 34.7965 Water + 0.092623 L-histidine + 0.28255 L-isoleucine + 0.0078094 potassium + 0.43866 L-leucine + 0.33355 L-lysinium(1+) + 0.14934 L-methionine + 0.0078094 magnesium + 0.0078094 Mn2+ + 0.0078094 Nicotinamide adenine dinucleotide + 0.0078094 Nicotinamide adenine dinucleotide phosphate + 0.18056 L-phenylalanine + 0.21543 L-proline + Protein biosynthesis + 0.0078094 Pyridoxal 5-phosphate + 0.0078094 Riboflavin + RNA transcription + 0.2097 L-serine + 0.0078094 sulfate + 0.24665 L-threonine + 0.055157 L-tryptophan + 0.13425 L-tyrosine + 0.092476 Undecaprenyl diphosphate + 0.14027 UTP + 0.4116 L-valine + 0.0078094 Zinc => 0.092476 Peptidoglycan polymer (n-1 subunits) + 40 ADP + 0.0078094 apoprotein + Produced biomass + 0.69037 dATP + 0.69037 dTTP + 40 proton + 39.9922 hydrogenphosphate + 0.60346 Diphosphate